Path2Models BMID000000140717: Glycerolipid metabolism
Organism: Desulfotalea psychrophila (strain LSv54 / DSM 12343)
7 reactions and 12 genes.
The model assigns no subsystems; reactions are grouped by the KEGG pathway of their KEGG reaction, so a group may be only a fragment of its pathway. Arrows are two-way because the pipeline did not curate directions.

reaction | equation | compartment | EC | gene rule | PMID
acyl-CoA:1-acyl-sn-glycerol-3-phosphate 2-O-acyltransferase | a 1,2-diacylglycerol-3-phosphate + CoA <=> 1-acyl-sn-glycerol 3-phosphate + acyl-CoA | intracellular | 2.3.1.51 | DP0336 or DP1857 or MetaCyc_GJW5_339_MONOMER | -
acyl-CoA:sn-glycerol-3-phosphate 1-O-acyltransferase | CoA + 1-acyl-sn-glycerol 3-phosphate <=> acyl-CoA + sn-glycerol 3-phosphate(2-) | intracellular | 2.3.1.15 | DP0538 or DP2794 or DP2795 or MetaCyc_GJW5_2877_MONOMER | -
ATP:glycerol 3-phosphotransferase | H(+) + sn-glycerol 3-phosphate(2-) + ADP <=> ATP + alditol | intracellular | 2.7.1.30 | - | -
D-Glyceraldehyde:NAD+ oxidoreductase | H2O + D-glyceraldehyde + NAD(+) <=> 2 H(+) + NADH(2-) + D-glycerate | intracellular | 1.2.1.3 | DP2332 | -
propane-1,3-diol:NAD+ 1-oxidoreductase | H(+) + NADH(2-) + 3-hydroxypropanal <=> propane-1,3-diol + NAD(+) | intracellular | 1.1.1.202 | MetaCyc_GJW5_548_MONOMER or MetaCyc_GJW5_552_MONOMER | -
ATP:1,2-diacylglycerol 3-phosphotransferase | H(+) + a 1,2-diacylglycerol-3-phosphate + ADP <=> ATP + 1,2-diacyl-sn-glycerol | intracellular | 2.7.1.107 | DP1070 or MetaCyc_GJW5_1102_MONOMER | -
1,2-diacyl-sn-glycerol 3-phosphate phosphohydrolase | 1,2-diacyl-sn-glycerol + phosphate <=> a 1,2-diacylglycerol-3-phosphate + H2O | intracellular | 3.1.3.4, 3.1.3.81 | DP1070 | -

Genes: DP0336, DP1857, MetaCyc_GJW5_339_MONOMER, DP0538, DP2794, DP2795, MetaCyc_GJW5_2877_MONOMER, DP2332, DP1070, MetaCyc_GJW5_1102_MONOMER, MetaCyc_GJW5_548_MONOMER, MetaCyc_GJW5_552_MONOMER